Exchange and demand reactions in Prevotella sp. UBA7263 & UBA7283 & RUG423 & RUG136 & RUG144 (metagenomic species pangenome msp_1981)
Subsystem of Gut microbiome atlas model msp_1981, a genome-scale metabolic model of Prevotella sp. UBA7263 & UBA7283 & RUG423 & RUG136 & RUG144 (metagenomic species pangenome msp_1981). It holds 130 reactions.

Boundary reactions, boundary, both ways: Cl-; Cu2+; Mg; Ca2+; H2O; H2; Fe2+; fe3; L-Alanine; L-Arginine; L-Asparagine; L-Aspartate; L-Cysteine; L-Glutamate; L-Glutamine; L-Histidine; L-Isoleucine; L-Leucine; L-Lysine; L-Methionine; L-Phenylalanine; L-Threonine; L-Tryptophan; L-Tyrosine; L-Valine; Glycine; L-Proline; Mn2+; Co2+; Folate; H+; Zn2+; L-Serine.

Boundary reactions, boundary, enters the system: Sulfate; Nitrite; Phosphate; D-Glucose; Adenosine; AMP; Deoxyadenosine; Deoxycytidine; D-Ribose; Heme; HYXN; Inosine; LACT; L-Arabinose; Maltose; Niacin; Pyridoxal; Riboflavin; Sucrose; Thyminose; Uracil; Uridine; PAN; D-Fructose; D-Mannose; L-Rhamnose; beta D-Galactose; Starch; Melibiose; Sulfite.

Boundary reactions, boundary, leaves the system: NH3; Biomass; D-Lactate; Formate; Propionate; CO2; Acetate; Succinate; H2S; Acetaldehyde; Choline; Acetoacetate; Fumarate; indol; Isovaleric acid.

Boundary reactions, boundary, closed by default: O2; Amylotriose; BIOT; Cytidine; Cytosine; D-Alanine; Deoxyguanosine; Deoxyinosine; Deoxyuridine; GLUM; Glycerol; GSH; Guanine; Homocysteine; L-Inositol; Ornithine; PPi; XAN; 5'-Deoxyadenosine; Calomide; Cbl; Citrate; Cys-Gly; Dulcose; Glycolaldehyde; Maltohexaose; Methanol; N-Acetyl-D-glucosamine; PM; Putrescine; Sorbitol; Spermidine; Thiamin; Oxidized glutathione; Adenine; Nicotinamide; D-Glutamate; N-Acetyl-D-mannosamine; Siroheme; Selenate; Menaquinone 7; 2-Demethylmenaquinone 8; Menaquinone 8; Ubiquinone-8; Neu5Ac; Nicotinamide ribonucleotide; 1,2-Diacyl-sn-glycerol dioctadecanoyl; L-Fucose; Arabinan; Amylose; Melitose; H2O2.